A KEGG organism pathway
Organism: Aeromonas sp. ASNIH3 (Prokaryotes > Bacteria > other Gammaproteobacteria > Aeromonas)
Derived from the reference map by orthology, which does not show that the pathway is active here.

[Reaction sequence 1]
1) Acetyl-[acyl-carrier protein] + Malonyl-[acyl-carrier protein] => Acetoacetyl-[acp]. Acetyl-[acyl-carrier protein] + Malonyl-[acyl-carrier protein] <=> Acetoacetyl-[acp] + CO2 + Acyl-carrier protein (R04355, EC 2.3.1.179, 2.3.1.41). Catalysed by 3-oxoacyl-[acyl-carrier-protein] synthase I: C2U39_09345; 3-oxoacyl-[acyl-carrier-protein] synthase II: C2U39_10935.
2) Acetoacetyl-[acp] <=> (3R)-3-Hydroxybutanoyl-[acyl-carrier protein]. (3R)-3-Hydroxybutanoyl-[acyl-carrier protein] + NADP+ <=> Acetoacetyl-[acp] + NADPH + H+ (R04533, EC 1.1.1.100). Catalysed by 3-oxoacyl-[acyl-carrier protein] reductase: fabG (C2U39_09955), fabG (C2U39_10925).
3) (3R)-3-Hydroxybutanoyl-[acyl-carrier protein] <=> But-2-enoyl-[acyl-carrier protein]. (3R)-3-Hydroxybutanoyl-[acyl-carrier protein] <=> But-2-enoyl-[acyl-carrier protein] + H2O (R04428, EC 4.2.1.59). Catalysed by 3-hydroxyacyl-[acyl-carrier protein] dehydratase / trans-2-decenoyl-[acyl-carrier protein] isomerase: C2U39_11015; 3-hydroxyacyl-[acyl-carrier-protein] dehydratase: fabZ (C2U39_16530).
4) But-2-enoyl-[acyl-carrier protein] <=> Butyryl-[acp]. Butyryl-[acp] + NAD+ <=> But-2-enoyl-[acyl-carrier protein] + NADH + H+ (R04429, EC 1.3.1.9). Catalysed by enoyl-[acyl-carrier protein] reductase / trans-2-enoyl-CoA reductase (NAD+): C2U39_08215, C2U39_22475.
5) Butyryl-[acp] + Malonyl-[acyl-carrier protein] => 3-Oxohexanoyl-[acp]. Butyryl-[acp] + Malonyl-[acyl-carrier protein] <=> 3-Oxohexanoyl-[acp] + CO2 + Acyl-carrier protein (R04952, EC 2.3.1.179, 2.3.1.41). Catalysed by 3-oxoacyl-[acyl-carrier-protein] synthase I: C2U39_09345; 3-oxoacyl-[acyl-carrier-protein] synthase II: C2U39_10935.
6) 3-Oxohexanoyl-[acp] <=> (3R)-3-Hydroxyhexanoyl-[acyl-carrier protein]. (3R)-3-Hydroxyhexanoyl-[acyl-carrier protein] + NADP+ <=> 3-Oxohexanoyl-[acp] + NADPH + H+ (R04953, EC 1.1.1.100). Catalysed by 3-oxoacyl-[acyl-carrier protein] reductase: fabG.
7) (3R)-3-Hydroxyhexanoyl-[acyl-carrier protein] <=> trans-Hex-2-enoyl-[acp]. (3R)-3-Hydroxyhexanoyl-[acyl-carrier protein] <=> trans-Hex-2-enoyl-[acp] + H2O (R04954, EC 4.2.1.59). Catalysed by 3-hydroxyacyl-[acyl-carrier protein] dehydratase / trans-2-decenoyl-[acyl-carrier protein] isomerase: C2U39_11015; 3-hydroxyacyl-[acyl-carrier-protein] dehydratase: fabZ.
8) trans-Hex-2-enoyl-[acp] <=> Hexanoyl-[acp]. Hexanoyl-[acp] + NAD+ <=> trans-Hex-2-enoyl-[acp] + NADH + H+ (R04955, EC 1.3.1.9). Catalysed by enoyl-[acyl-carrier protein] reductase / trans-2-enoyl-CoA reductase (NAD+): C2U39_08215, C2U39_22475.
9) Hexanoyl-[acp] + Malonyl-[acyl-carrier protein] => 3-Oxooctanoyl-[acp]. Hexanoyl-[acp] + Malonyl-[acyl-carrier protein] <=> 3-Oxooctanoyl-[acp] + CO2 + Acyl-carrier protein (R04957, EC 2.3.1.179, 2.3.1.41). Catalysed by 3-oxoacyl-[acyl-carrier-protein] synthase I: C2U39_09345; 3-oxoacyl-[acyl-carrier-protein] synthase II: C2U39_10935.
10) 3-Oxooctanoyl-[acp] <=> (3R)-3-Hydroxyoctanoyl-[acyl-carrier protein]. (3R)-3-Hydroxyoctanoyl-[acyl-carrier protein] + NADP+ <=> 3-Oxooctanoyl-[acp] + NADPH + H+ (R04536, EC 1.1.1.100). Catalysed by 3-oxoacyl-[acyl-carrier protein] reductase: fabG.
11) (3R)-3-Hydroxyoctanoyl-[acyl-carrier protein] <=> trans-Oct-2-enoyl-[acp]. (3R)-3-Hydroxyoctanoyl-[acyl-carrier protein] <=> trans-Oct-2-enoyl-[acp] + H2O (R04537, EC 4.2.1.59). Catalysed by 3-hydroxyacyl-[acyl-carrier protein] dehydratase / trans-2-decenoyl-[acyl-carrier protein] isomerase: C2U39_11015; 3-hydroxyacyl-[acyl-carrier-protein] dehydratase: fabZ.
12) trans-Oct-2-enoyl-[acp] <=> Octanoyl-[acp]. Octanoyl-[acp] + NAD+ <=> trans-Oct-2-enoyl-[acp] + NADH + H+ (R04958, EC 1.3.1.9). Catalysed by enoyl-[acyl-carrier protein] reductase / trans-2-enoyl-CoA reductase (NAD+): C2U39_08215, C2U39_22475.
13) Octanoyl-[acp] + Malonyl-[acyl-carrier protein] => 3-Oxodecanoyl-[acp]. Octanoyl-[acp] + Malonyl-[acyl-carrier protein] <=> 3-Oxodecanoyl-[acp] + CO2 + Acyl-carrier protein (R04960, EC 2.3.1.179, 2.3.1.41). Catalysed by 3-oxoacyl-[acyl-carrier-protein] synthase I: C2U39_09345; 3-oxoacyl-[acyl-carrier-protein] synthase II: C2U39_10935.
14) 3-Oxodecanoyl-[acp] <=> (3R)-3-Hydroxydecanoyl-[acyl-carrier protein]. (3R)-3-Hydroxydecanoyl-[acyl-carrier protein] + NADP+ <=> 3-Oxodecanoyl-[acp] + NADPH (R04534, EC 1.1.1.100). Catalysed by 3-oxoacyl-[acyl-carrier protein] reductase: fabG.
15) (3R)-3-Hydroxydecanoyl-[acyl-carrier protein] <=> trans-Dec-2-enoyl-[acp]. (3R)-3-Hydroxydecanoyl-[acyl-carrier protein] <=> trans-Dec-2-enoyl-[acp] + H2O (R04535, EC 4.2.1.59). Catalysed by 3-hydroxyacyl-[acyl-carrier protein] dehydratase / trans-2-decenoyl-[acyl-carrier protein] isomerase: C2U39_11015; 3-hydroxyacyl-[acyl-carrier-protein] dehydratase: fabZ.
16) trans-Dec-2-enoyl-[acp] <=> Decanoyl-[acp]. Decanoyl-[acp] + NAD+ <=> trans-Dec-2-enoyl-[acp] + NADH + H+ (R04961, EC 1.3.1.9). Catalysed by enoyl-[acyl-carrier protein] reductase / trans-2-enoyl-CoA reductase (NAD+): C2U39_08215, C2U39_22475.
17) Decanoyl-[acp] + Malonyl-[acyl-carrier protein] => 3-Oxododecanoyl-[acp]. Decanoyl-[acp] + Malonyl-[acyl-carrier protein] <=> 3-Oxododecanoyl-[acp] + CO2 + Acyl-carrier protein (R04963, EC 2.3.1.179, 2.3.1.41). Catalysed by 3-oxoacyl-[acyl-carrier-protein] synthase I: C2U39_09345; 3-oxoacyl-[acyl-carrier-protein] synthase II: C2U39_10935.
18) 3-Oxododecanoyl-[acp] <=> (3R)-3-Hydroxydodecanoyl-[acyl-carrier protein]. (3R)-3-Hydroxydodecanoyl-[acyl-carrier protein] + NADP+ <=> 3-Oxododecanoyl-[acp] + NADPH + H+ (R04964, EC 1.1.1.100). Catalysed by 3-oxoacyl-[acyl-carrier protein] reductase: fabG.
19) (3R)-3-Hydroxydodecanoyl-[acyl-carrier protein] <=> trans-Dodec-2-enoyl-[acp]. (3R)-3-Hydroxydodecanoyl-[acyl-carrier protein] <=> trans-Dodec-2-enoyl-[acp] + H2O (R04965, EC 4.2.1.59). Catalysed by 3-hydroxyacyl-[acyl-carrier protein] dehydratase / trans-2-decenoyl-[acyl-carrier protein] isomerase: C2U39_11015; 3-hydroxyacyl-[acyl-carrier-protein] dehydratase: fabZ.
20) trans-Dodec-2-enoyl-[acp] <=> Dodecanoyl-[acyl-carrier protein]. Dodecanoyl-[acyl-carrier protein] + NAD+ <=> trans-Dodec-2-enoyl-[acp] + NADH + H+ (R04724, EC 1.3.1.9). Catalysed by enoyl-[acyl-carrier protein] reductase / trans-2-enoyl-CoA reductase (NAD+): C2U39_08215, C2U39_22475.
21) Dodecanoyl-[acyl-carrier protein] + Malonyl-[acyl-carrier protein] => 3-Oxotetradecanoyl-[acp]. Dodecanoyl-[acyl-carrier protein] + Malonyl-[acyl-carrier protein] <=> 3-Oxotetradecanoyl-[acp] + CO2 + Acyl-carrier protein (R04726, EC 2.3.1.179, 2.3.1.41). Catalysed by 3-oxoacyl-[acyl-carrier-protein] synthase I: C2U39_09345; 3-oxoacyl-[acyl-carrier-protein] synthase II: C2U39_10935.
22) 3-Oxotetradecanoyl-[acp] <=> (3R)-3-Hydroxytetradecanoyl-[acyl-carrier protein]. (3R)-3-Hydroxytetradecanoyl-[acyl-carrier protein] + NADP+ <=> 3-Oxotetradecanoyl-[acp] + NADPH + H+ (R04566, EC 1.1.1.100). Catalysed by 3-oxoacyl-[acyl-carrier protein] reductase: fabG.
23) (3R)-3-Hydroxytetradecanoyl-[acyl-carrier protein] <=> trans-Tetradec-2-enoyl-[acp]. (3R)-3-Hydroxytetradecanoyl-[acyl-carrier protein] <=> trans-Tetradec-2-enoyl-[acp] + H2O (R04568, EC 4.2.1.59). Catalysed by 3-hydroxyacyl-[acyl-carrier protein] dehydratase / trans-2-decenoyl-[acyl-carrier protein] isomerase: C2U39_11015; 3-hydroxyacyl-[acyl-carrier-protein] dehydratase: fabZ.
24) trans-Tetradec-2-enoyl-[acp] <=> Tetradecanoyl-[acp]. Tetradecanoyl-[acp] + NAD+ <=> trans-Tetradec-2-enoyl-[acp] + NADH + H+ (R04966, EC 1.3.1.9). Catalysed by enoyl-[acyl-carrier protein] reductase / trans-2-enoyl-CoA reductase (NAD+): C2U39_08215, C2U39_22475.
25) Tetradecanoyl-[acp] + Malonyl-[acyl-carrier protein] => 3-Oxohexadecanoyl-[acp]. Tetradecanoyl-[acp] + Malonyl-[acyl-carrier protein] <=> 3-Oxohexadecanoyl-[acp] + CO2 + Acyl-carrier protein (R04968, EC 2.3.1.179, 2.3.1.41). Catalysed by 3-oxoacyl-[acyl-carrier-protein] synthase I: C2U39_09345; 3-oxoacyl-[acyl-carrier-protein] synthase II: C2U39_10935.
26) 3-Oxohexadecanoyl-[acp] <=> (3R)-3-Hydroxypalmitoyl-[acyl-carrier protein]. (3R)-3-Hydroxypalmitoyl-[acyl-carrier protein] + NADP+ <=> 3-Oxohexadecanoyl-[acp] + NADPH + H+ (R04543, EC 1.1.1.100). Catalysed by 3-oxoacyl-[acyl-carrier protein] reductase: fabG.
27) (3R)-3-Hydroxypalmitoyl-[acyl-carrier protein] <=> trans-Hexadec-2-enoyl-[acp]. (3R)-3-Hydroxypalmitoyl-[acyl-carrier protein] <=> trans-Hexadec-2-enoyl-[acp] + H2O (R04544, EC 4.2.1.59). Catalysed by 3-hydroxyacyl-[acyl-carrier protein] dehydratase / trans-2-decenoyl-[acyl-carrier protein] isomerase: C2U39_11015; 3-hydroxyacyl-[acyl-carrier-protein] dehydratase: fabZ.
28) trans-Hexadec-2-enoyl-[acp] <=> Hexadecanoyl-[acp]. Hexadecanoyl-[acp] + NAD+ <=> trans-Hexadec-2-enoyl-[acp] + NADH + H+ (R04969, EC 1.3.1.9). Catalysed by enoyl-[acyl-carrier protein] reductase / trans-2-enoyl-CoA reductase (NAD+): C2U39_08215, C2U39_22475.

[Reaction sequence 2 (genes listed for only part of it)]
1) Acetyl-CoA <=> Malonyl-CoA. ATP + Acetyl-CoA + HCO3- <=> ADP + Orthophosphate + Malonyl-CoA (R00742, EC 6.4.1.2). Catalysed by acetyl-CoA carboxylase, biotin carboxylase subunit: accC (C2U39_05135); acetyl-CoA carboxylase carboxyl transferase subunit alpha: C2U39_16505; acetyl-CoA carboxylase carboxyl transferase subunit beta: C2U39_13175; acetyl-CoA carboxylase biotin carboxyl carrier protein: C2U39_05140.
2) Malonyl-CoA => Malonyl-[acyl-carrier protein]. Malonyl-CoA + Acyl-carrier protein <=> CoA + Malonyl-[acyl-carrier protein] (R01626, EC 2.3.1.39). Catalysed by [acyl-carrier-protein] S-malonyltransferase: fabD (C2U39_10920).
3) From the substrate of step 1: Acetyl-CoA => Acetyl-[acyl-carrier protein]. Reaction R01624. No gene is listed for this step.
4) Acetyl-[acyl-carrier protein] + Malonyl-[acyl-carrier protein] => Acetoacetyl-[acp]. Reaction R04355 (C2U39_09345, C2U39_10935), as in step 1 of reaction sequence 1.
  Alternative to steps 3-4: Acetyl-CoA + Malonyl-[acyl-carrier protein] => Acetoacetyl-[acp]. Acetyl-CoA + Malonyl-[acyl-carrier protein] <=> Acetoacetyl-[acp] + CoA + CO2 (R10707, EC 2.3.1.180). Catalysed by 3-oxoacyl-[acyl-carrier-protein] synthase III: C2U39_10915, C2U39_17405.

[Further reactions]
  Hexadecanoic acid => Palmitoyl-CoA. ATP + Hexadecanoic acid + CoA <=> AMP + Palmitoyl-CoA + Diphosphate (R01280, EC 6.2.1.3). Catalysed by long-chain-fatty-acid---CoA ligase: C2U39_09220, C2U39_10640, C2U39_18380.
  Acyl-[acyl-carrier protein] + Malonyl-[acyl-carrier protein] => 3-Oxoacyl-[acyl-carrier protein]. Acyl-[acyl-carrier protein] + Malonyl-[acyl-carrier protein] <=> 3-Oxoacyl-[acyl-carrier protein] + CO2 + Acyl-carrier protein (R02768, EC 2.3.1.179, 2.3.1.41). Catalysed by 3-oxoacyl-[acyl-carrier-protein] synthase I: C2U39_09345; 3-oxoacyl-[acyl-carrier-protein] synthase II: C2U39_10935.
  3-Oxoacyl-[acyl-carrier protein] <=> (3R)-3-Hydroxyacyl-[acyl-carrier protein]. (3R)-3-Hydroxyacyl-[acyl-carrier protein] + NADP+ <=> 3-Oxoacyl-[acyl-carrier protein] + NADPH + H+ (R02767, EC 1.1.1.100). Catalysed by 3-oxoacyl-[acyl-carrier protein] reductase: fabG.
  (3R)-3-Hydroxyacyl-[acyl-carrier protein] <=> trans-2,3-Dehydroacyl-[acyl-carrier protein]. (3R)-3-Hydroxyacyl-[acyl-carrier protein] <=> trans-2,3-Dehydroacyl-[acyl-carrier protein] + H2O (R10208, EC 4.2.1.59). Catalysed by 3-hydroxyacyl-[acyl-carrier protein] dehydratase / trans-2-decenoyl-[acyl-carrier protein] isomerase: C2U39_11015; 3-hydroxyacyl-[acyl-carrier-protein] dehydratase: fabZ.
  trans-2,3-Dehydroacyl-[acyl-carrier protein] <=> Acyl-[acyl-carrier protein]. Acyl-[acyl-carrier protein] + NAD+ <=> trans-2,3-Dehydroacyl-[acyl-carrier protein] + NADH + H+ (R01403, EC 1.3.1.9). Catalysed by enoyl-[acyl-carrier protein] reductase / trans-2-enoyl-CoA reductase (NAD+): C2U39_08215, C2U39_22475.
  Hexadecanoyl-[acp] + Malonyl-[acyl-carrier protein] => 3-Oxostearoyl-[acp]. Hexadecanoyl-[acp] + Malonyl-[acyl-carrier protein] <=> 3-Oxostearoyl-[acp] + Acyl-carrier protein + CO2 (R07762, EC 2.3.1.179, 2.3.1.41). Catalysed by 3-oxoacyl-[acyl-carrier-protein] synthase I: C2U39_09345; 3-oxoacyl-[acyl-carrier-protein] synthase II: C2U39_10935.
  3-Oxostearoyl-[acp] <=> (3R)-3-Hydroxyoctadecanoyl-[acyl-carrier protein]. 3-Oxostearoyl-[acp] + NADPH + H+ <=> (3R)-3-Hydroxyoctadecanoyl-[acyl-carrier protein] + NADP+ (R07763, EC 1.1.1.100). Catalysed by 3-oxoacyl-[acyl-carrier protein] reductase: fabG.
  (3R)-3-Hydroxyoctadecanoyl-[acyl-carrier protein] <=> (2E)-Octadecenoyl-[acp]. (3R)-3-Hydroxyoctadecanoyl-[acyl-carrier protein] <=> (2E)-Octadecenoyl-[acp] + H2O (R07764, EC 2.3.1.-, 4.2.1.-). Catalysed by 3-hydroxyacyl-[acyl-carrier-protein] dehydratase: fabZ.
  trans-Dec-2-enoyl-[acp] <=> cis-Dec-3-enoyl-[acp] (R07639, EC 5.3.3.14). Catalysed by 3-hydroxyacyl-[acyl-carrier protein] dehydratase / trans-2-decenoyl-[acyl-carrier protein] isomerase: C2U39_11015.
  Long-chain fatty acid => Long-chain acyl-CoA. ATP + Long-chain fatty acid + CoA <=> AMP + Diphosphate + Long-chain acyl-CoA (R00390, EC 6.2.1.3). Catalysed by long-chain-fatty-acid---CoA ligase: C2U39_09220, C2U39_10640, C2U39_18380.

[Other genes on the map]
  C2U39_10930: acyl carrier protein [K02078]

The pathway described above: Fatty acid biosynthesis - Aeromonas sp. ASNIH3
KEGG pathway aea00061
Class: Metabolism > Lipid metabolism

[Modules complete in this genome]
  beta-Oxidation, acyl-CoA synthesis (M00086)
  Fatty acid biosynthesis, initiation (M00082)
  Fatty acid biosynthesis, elongation (M00083)
